A KEGG organism pathway
Organism: Thermococcus thioreducens (Prokaryotes > Archaea > Methanobacteriota > Thermococcus)
Derived from the reference map by orthology, which does not show that the pathway is active here.
Only part of this genome's gene assignments is listed here.

## Reaction sequence 1
1) D-Fructose 6-phosphate => D-Glucosamine 6-phosphate. L-Glutamine + D-Fructose 6-phosphate <=> L-Glutamate + D-Glucosamine 6-phosphate (R00768, EC 2.6.1.16). Catalysed by glutamine---fructose-6-phosphate transaminase (isomerizing): A3L14_06635.
2) D-Glucosamine 6-phosphate => alpha-D-Glucosamine 1-phosphate. alpha-D-Glucosamine 1-phosphate <=> D-Glucosamine 6-phosphate (R02060, EC 5.4.2.10). Catalysed by phosphoglucosamine mutase: glmM (A3L14_10365).
3) alpha-D-Glucosamine 1-phosphate => N-Acetyl-alpha-D-glucosamine 1-phosphate. Acetyl-CoA + alpha-D-Glucosamine 1-phosphate <=> CoA + N-Acetyl-alpha-D-glucosamine 1-phosphate (R05332, EC 2.3.1.157). Catalysed by UDP-N-acetylglucosamine diphosphorylase / glucose-1-phosphate thymidylyltransferase / UDP-N-acetylgalactosamine diphosphorylase / glucosamine-1-phosphate N-acetyltransferase / galactosamine-1-phosphate N-acetyltransferase: A3L14_03965.
4) N-Acetyl-alpha-D-glucosamine 1-phosphate => UDP-N-acetyl-alpha-D-glucosamine. UTP + N-Acetyl-alpha-D-glucosamine 1-phosphate <=> Diphosphate + UDP-N-acetyl-alpha-D-glucosamine (R00416, EC 2.7.7.23). Catalysed by UDP-N-acetylglucosamine diphosphorylase / glucose-1-phosphate thymidylyltransferase / UDP-N-acetylgalactosamine diphosphorylase / glucosamine-1-phosphate N-acetyltransferase / galactosamine-1-phosphate N-acetyltransferase: A3L14_03965.

## Reaction sequence 2
1) D-Fructose 6-phosphate <=> D-Mannose 6-phosphate. D-Mannose 6-phosphate <=> D-Fructose 6-phosphate (R00772, EC 5.3.1.8). Catalysed by mannose-1-phosphate guanylyltransferase / mannose-6-phosphate isomerase: cpsB (A3L14_03255).
2) D-Mannose 6-phosphate <=> D-Mannose 1-phosphate (R01818, EC 5.4.2.8). Catalysed by phosphomannomutase / phosphoglucomutase: A3L14_03265.
3) D-Mannose 1-phosphate => GDP-mannose. GTP + D-Mannose 1-phosphate <=> Diphosphate + GDP-mannose (R00885, EC 2.7.7.13). Catalysed by mannose-1-phosphate guanylyltransferase: A3L14_03545; mannose-1-phosphate guanylyltransferase / mannose-6-phosphate isomerase: cpsB.

## Reaction sequence 3
1) alpha-D-Galactose => alpha-D-Galactose 1-phosphate. ATP + alpha-D-Galactose <=> ADP + alpha-D-Galactose 1-phosphate (R01092, EC 2.7.1.6). Catalysed by galactokinase: A3L14_09710.
2) alpha-D-Galactose 1-phosphate => UDP-alpha-D-galactose. UDP-glucose + alpha-D-Galactose 1-phosphate <=> D-Glucose 1-phosphate + UDP-alpha-D-galactose (R00955, EC 2.7.7.12). Catalysed by UDPglucose--hexose-1-phosphate uridylyltransferase: A3L14_04355.

## Reaction sequence 4
1) UDP-N-acetyl-alpha-D-glucosamine <=> UDP-N-acetyl-D-mannosamine (R00420, EC 5.1.3.14). Catalysed by UDP-N-acetylglucosamine 2-epimerase (non-hydrolysing): A3L14_04910.
2) UDP-N-acetyl-D-mannosamine => UDP-N-acetyl-D-mannosaminouronate. UDP-N-acetyl-D-mannosamine + 2 NAD+ + H2O <=> UDP-N-acetyl-D-mannosaminouronate + 2 NADH + 2 H+ (R03317, EC 1.1.1.336). Catalysed by UDP-N-acetyl-D-mannosaminuronic acid dehydrogenase: A3L14_04915.

## Reaction sequence 5 (genes listed for only part of it)
1) D-Fructose 6-phosphate => D-Glucosamine 6-phosphate. Reaction R00768 (A3L14_06635), as in step 1 of reaction sequence 1.
2) D-Glucosamine 6-phosphate <=> D-Galactosamine 6-phosphate. Reaction R12220.
3) D-Galactosamine 6-phosphate => alpha-D-Galactosamine 1-phosphate. Reaction R12221.
4) alpha-D-Galactosamine 1-phosphate => N-Acetyl-alpha-D-galactosamine 1-phosphate. Acetyl-CoA + alpha-D-Galactosamine 1-phosphate <=> CoA + N-Acetyl-alpha-D-galactosamine 1-phosphate (R12242, EC 2.3.1.276). Catalysed by UDP-N-acetylglucosamine diphosphorylase / glucose-1-phosphate thymidylyltransferase / UDP-N-acetylgalactosamine diphosphorylase / glucosamine-1-phosphate N-acetyltransferase / galactosamine-1-phosphate N-acetyltransferase: A3L14_03965.
5) N-Acetyl-alpha-D-galactosamine 1-phosphate => UDP-N-acetyl-D-galactosamine. UTP + N-Acetyl-alpha-D-galactosamine 1-phosphate <=> Diphosphate + UDP-N-acetyl-D-galactosamine (R10183, EC 2.7.7.83). Catalysed by UDP-N-acetylglucosamine diphosphorylase / glucose-1-phosphate thymidylyltransferase / UDP-N-acetylgalactosamine diphosphorylase / glucosamine-1-phosphate N-acetyltransferase / galactosamine-1-phosphate N-acetyltransferase: A3L14_03965.

## Further reactions
D-Glucose 1-phosphate => dTDP-glucose. dTTP + D-Glucose 1-phosphate <=> Diphosphate + dTDP-glucose (R02328, EC 2.7.7.24). Catalysed by glucose-1-phosphate thymidylyltransferase: A3L14_01210; UDP-N-acetylglucosamine diphosphorylase / glucose-1-phosphate thymidylyltransferase / UDP-N-acetylgalactosamine diphosphorylase / glucosamine-1-phosphate N-acetyltransferase / galactosamine-1-phosphate N-acetyltransferase: A3L14_03965.
UDP-2-acetamido-3-amino-2,3-dideoxy-alpha-D-glucuronate => UDP-2,3-diacetamido-2,3-dideoxy-alpha-D-glucuronate. Acetyl-CoA + UDP-2-acetamido-3-amino-2,3-dideoxy-alpha-D-glucuronate <=> CoA + UDP-2,3-diacetamido-2,3-dideoxy-alpha-D-glucuronate (R10100, EC 2.3.1.201). Catalysed by UDP-2-acetamido-3-amino-2,3-dideoxy-glucuronate N-acetyltransferase: A3L14_00425.
UDP-2,3-diacetamido-2,3-dideoxy-alpha-D-glucuronate <=> UDP-2,3-diacetamido-2,3-dideoxy-alpha-D-mannuronate (R09600, EC 5.1.3.23). Catalysed by UDP-GlcNAc3NAcA epimerase: A3L14_00440.
alpha-D-Glucose 6-phosphate => D-Glucose 1-phosphate. D-Glucose 1-phosphate <=> alpha-D-Glucose 6-phosphate (R00959, EC 5.4.2.2). Catalysed by phosphomannomutase / phosphoglucomutase: A3L14_03265.
UDP-glucose <=> UDP-alpha-D-galactose (R00291, EC 5.1.3.2). Catalysed by UDP-glucose 4-epimerase: A3L14_01215, A3L14_07565.
D-Fructose => D-Fructose 6-phosphate. ATP + D-Fructose <=> ADP + D-Fructose 6-phosphate (R00760, EC 2.7.1.4). Catalysed by fructokinase: A3L14_09120.

This pathway is Biosynthesis of nucleotide sugars - Thermococcus thioreducens.
KEGG pathway ttd01250
Class: Pathway map

## Modules complete in this genome
UDP-Gal biosynthesis, Gal => UDP-Gal (M00554)
UDP-GlcNAc biosynthesis, prokaryotes, Fru-6P => UDP-GlcNAc (M00909)
UDP-ManNAcA biosynthesis, UDP-GlcNAc => UDP-ManNAcA (M01014)
GDP-Man biosynthesis, Fru-6P => GDP-Man (M01000)
